One subsystem of AGORA 1.03 Lactobacillus oris F0423, a genome-scale metabolic model of Lactobacillus oris F0423: 122 reactions and 7 genes.

1. 3-hydroxyacyl-[acyl-carrier-protein] dehydratase (n-C12:1), EC 4.2.1.61
   (R)-3-hydroxy-cis-dodec-5-enoyl-[acyl-carrier protein] -> H2O + trans-3-cis-5-dodecenoyl-[acyl-carrier protein]  (cytosol)

2. enoyl-[acyl-carrier-protein] reductase (NADH) (n-C12:1), EC 1.3.1.9
   H+ + NADH + trans-3-cis-5-dodecenoyl-[acyl-carrier protein] -> cis-dodec-5-enoyl-[acyl-carrier protein] (n-C12:1) + NAD+  (cytosol)

3. 3-oxoacyl-[acyl-carrier-protein] synthase (n-C14:1), EC 2.3.1.41
   cis-dodec-5-enoyl-[acyl-carrier protein] (n-C12:1) + H+ + Malonyl-[acyl-carrier protein] -> 3-oxo-cis-myristol-7-eoyl-[acyl-carrier protein] + acyl carrier protein + CO2  (cytosol)

4. acyl-[acyl-carrier-protein] synthetase  (n-C18:0), EC 6.2.1.20
   acyl carrier protein + ATP + octadecanoate (n-C18:0) -> AMP + Octadecanoyl-ACP (n-C18:0ACP) + Diphosphate  (cytosol)

5. acyl-[acyl-carrier-protein] synthetase  (n-C12:0), EC 6.2.1.
   acyl carrier protein + ATP + laurate -> AMP + Dodecanoyl-ACP (n-C12:0ACP) + Diphosphate  (cytosol)

6. 3-oxoacyl-[acyl-carrier-protein] synthase (n-C14:0), EC 2.3.1.86
   Dodecanoyl-ACP (n-C12:0ACP) + H+ + Malonyl-[acyl-carrier protein] -> 3-Oxotetradecanoyl-[acyl-carrier protein] + acyl carrier protein + CO2  (cytosol)
   Genes: g.28499.CDS.1609 and g.28499.CDS.928

7. 3-oxoacyl-[acyl-carrier-protein] reductase (n-C14:0), EC 1.1.1.100, 2.3.1.-, 2.3.1.85
   3-Oxotetradecanoyl-[acyl-carrier protein] + H+ + NADPH <-> (R)-3-Hydroxytetradecanoyl-[acyl-carrier protein] + NADP+  (cytosol)
   Genes: g.28499.CDS.1223 or g.28499.CDS.1120 or g.28499.CDS.995

8. 3-hydroxyacyl-[acyl-carrier-protein] dehydratase (n-C14:0), EC 2.3.1.-, 2.3.1.85, 2.3.1.86
   (R)-3-Hydroxytetradecanoyl-[acyl-carrier protein] -> H2O + trans-Tetradec-2-enoyl-[acyl-carrier protein]  (cytosol)

9. enoyl-[acyl-carrier-protein] reductase (NADH) (n-C14:0), EC 2.3.1.-
   H+ + NADH + trans-Tetradec-2-enoyl-[acyl-carrier protein] -> Myristoyl-ACP (n-C14:0ACP) + NAD+  (cytosol)
   Genes: g.28499.CDS.1654

10. 3-oxoacyl-[acyl-carrier-protein] synthase (n-C16:0), EC 2.3.1.86
   H+ + Malonyl-[acyl-carrier protein] + Myristoyl-ACP (n-C14:0ACP) -> 3-Oxohexadecanoyl-[acyl-carrier protein] + acyl carrier protein + CO2  (cytosol)
   Genes: g.28499.CDS.1609 and g.28499.CDS.928

11. 3-oxoacyl-[acyl-carrier-protein] reductase (n-C16:0), EC 1.1.1.100, 2.3.1.-, 2.3.1.85
   3-Oxohexadecanoyl-[acyl-carrier protein] + H+ + NADPH <-> R-3-hydroxypalmitoyl-[acyl-carrier protein] + NADP+  (cytosol)
   Genes: g.28499.CDS.995 or g.28499.CDS.1120 or g.28499.CDS.1223

12. 3-hydroxyacyl-[acyl-carrier-protein] dehydratase (n-C16:0), EC 2.3.1.-, 2.3.1.85, 2.3.1.86
   R-3-hydroxypalmitoyl-[acyl-carrier protein] -> H2O + trans-Hexadec-2-enoyl-[acyl-carrier protein]  (cytosol)

13. enoyl-[acyl-carrier-protein] reductase (NADH) (n-C16:0), EC 1.3.1.9
   H+ + NADH + trans-Hexadec-2-enoyl-[acyl-carrier protein] -> NAD+ + Palmitoyl-ACP (n-C16:0ACP)  (cytosol)
   Genes: g.28499.CDS.1654

14. 3-oxoacyl-[acyl-carrier-protein] synthase (n-C18:0), EC 2.3.1.41
   H+ + Malonyl-[acyl-carrier protein] + Palmitoyl-ACP (n-C16:0ACP) -> 3-Oxooctadecanoyl-[acyl-carrier protein] + acyl carrier protein + CO2  (cytosol)
   Genes: g.28499.CDS.928 and g.28499.CDS.1609

15. 3-oxoacyl-[acyl-carrier-protein] reductase (n-C18:0), EC 1.1.1.100
   3-Oxooctadecanoyl-[acyl-carrier protein] + H+ + NADPH <-> (R)-3-Hydroxyoctadecanoyl-[acyl-carrier protein] + NADP+  (cytosol)
   Genes: g.28499.CDS.1120 or g.28499.CDS.995 or g.28499.CDS.1223

16. 3-hydroxyacyl-[acyl-carrier-protein] dehydratase (n-C18:0), EC 2.3.1.-, 4.2.1.-, 4.2.1.61
   (R)-3-Hydroxyoctadecanoyl-[acyl-carrier protein] -> H2O + trans-octadec-2-enoyl-[acyl-carrier protein]  (cytosol)

17. enoyl-[acyl-carrier-protein] reductase (NADH) (n-C18:0), EC 1.3.1.9
   H+ + NADH + trans-octadec-2-enoyl-[acyl-carrier protein] -> NAD+ + Octadecanoyl-ACP (n-C18:0ACP)  (cytosol)
   Genes: g.28499.CDS.1654

18. 3-hydroxy-palmetoyl-ACP synthesis
   2 H+ + Malonyl-[acyl-carrier protein] + Myristoyl-ACP (n-C14:0ACP) + NADPH -> R-3-hydroxypalmitoyl-[acyl-carrier protein] + acyl carrier protein + CO2 + NADP+  (cytosol)

19. 3-hydroxyacyl-[acyl-carrier-protein] dehydratase (n-C14:1), EC 4.2.1.61
   (R)-3-hydroxy-cis-myristol-7-eoyl-[acyl-carrier protein] -> H2O + trans-3-cis-7-myristoleoyl-[acyl-carrier protein]  (cytosol)

20. enoyl-[acyl-carrier-protein] reductase (NADH) (n-C14:1), EC 1.3.1.9
   H+ + NADH + trans-3-cis-7-myristoleoyl-[acyl-carrier protein] -> NAD+ + cis-tetradec-7-enoyl-[acyl-carrier protein] (n-C14:1)  (cytosol)

21. 3-oxoacyl-[acyl-carrier-protein] synthase (n-C16:1), EC 2.3.1.41
   H+ + Malonyl-[acyl-carrier protein] + cis-tetradec-7-enoyl-[acyl-carrier protein] (n-C14:1) -> 3-oxo-cis-palm-9-eoyl-[acyl-carrier protein] + acyl carrier protein + CO2  (cytosol)

22. 3-hydroxyacyl-[acyl-carrier-protein] dehydratase (n-C16:1), EC 4.2.1.61
   (R)-3-hydroxy-cis-palm-9-eoyl-[acyl-carrier protein] -> H2O + trans-3-cis-9-palmitoleoyl-[acyl-carrier protein]  (cytosol)

23. enoyl-[acyl-carrier-protein] reductase (NADH) (n-C16:1), EC 1.3.1.9
   H+ + NADH + trans-3-cis-9-palmitoleoyl-[acyl-carrier protein] -> cis-hexadec-9-enoyl-[acyl-carrier protein] (n-C16:1) + NAD+  (cytosol)

24. 3-oxoacyl-[acyl-carrier-protein] synthase (n-C18:1), EC 2.3.1.179
   H+ + cis-hexadec-9-enoyl-[acyl-carrier protein] (n-C16:1) + Malonyl-[acyl-carrier protein] -> 3-oxo-cis-vacc-11-enoyl-[acyl-carrier protein] + acyl carrier protein + CO2  (cytosol)

25. 3-hydroxyacyl-[acyl-carrier-protein] dehydratase (n-C18:1), EC 4.2.1.61
   (R)-3-hydroxy-cis-vacc-11-enoyl-[acyl-carrier protein] -> H2O + trans-3-cis-11-vacceoyl-[acyl-carrier protein]  (cytosol)

26. enoyl-[acyl-carrier-protein] reductase (NADH) (n-C18:1), EC 1.3.1.9
   H+ + NADH + trans-3-cis-11-vacceoyl-[acyl-carrier protein] -> NAD+ + cis-octadec-11-enoyl-[acyl-carrier protein] (n-C18:1)  (cytosol)

27. 3-oxoacyl-[acyl-carrier-protein] synthase (n-C12:1), EC 2.3.1.41
   cis-dec-3-enoyl-[acyl-carrier protein] (n-C10:1) + H+ + Malonyl-[acyl-carrier protein] -> 3-oxo-cis-dodec-5-enoyl-[acyl-carrier protein] + acyl carrier protein + CO2  (cytosol)

28. 2-methylpropionyl-ACPmalonyl-[acyl-carrier-protein] C-acyltransferase (decarboxylating)
   2-methylpropionyl-ACP,isobutyryl-ACP + H+ + Malonyl-[acyl-carrier protein] -> 4-methyl-3-oxo-pentanoyl-ACP + acyl carrier protein + CO2  (cytosol)
   Genes: g.28499.CDS.1609 and g.28499.CDS.928

29. 4-methyl-3-oxo-pentanoyl-ACPNADP+ oxidoreductase
   4-methyl-3-oxo-pentanoyl-ACP + H+ + NADPH <-> 4-methyl-3-hydroxy-pentanoyl-ACP + NADP+  (cytosol)
   Genes: g.28499.CDS.1120 or g.28499.CDS.995 or g.28499.CDS.1223

30. 3-methylbutanoyl-ACPmalonyl-[acyl-carrier-protein] C-acyltransferase (decarboxylating)
   3-methylbutanoyl-ACP,isovaleryl-ACP + H+ + Malonyl-[acyl-carrier protein] -> 5-methyl-3-oxo-hexanoyl-ACP + acyl carrier protein + CO2  (cytosol)
   Genes: g.28499.CDS.928 and g.28499.CDS.1609

31. 5-methyl-3-oxo-hexanoyl-ACPNADP+ oxidoreductase
   5-methyl-3-oxo-hexanoyl-ACP + H+ + NADPH <-> 5-methyl-3-hydroxy-hexanoyl-ACP + NADP+  (cytosol)
   Genes: g.28499.CDS.1223 or g.28499.CDS.1120 or g.28499.CDS.995

32. 5-methyl-3-hydroxy-hexanoyl-ACP hydro-lyase
   5-methyl-3-hydroxy-hexanoyl-ACP -> 5-methyl-trans-hex-2-enoyl-ACP + H2O  (cytosol)
   Genes: unknown gene

33. 5-methyl-trans-hex-2-enoyl-ACPNAD+ oxidoreductase (A-specific)
   5-methyl-trans-hex-2-enoyl-ACP + H+ + NADH -> 5-methyl-hexanoyl-ACP + NAD+  (cytosol)
   Genes: g.28499.CDS.1654

34. 5-methyl-hexanoyl-ACPmalonyl-[acyl-carrier-protein] C-acyltransferase (decarboxylating)
   5-methyl-hexanoyl-ACP + H+ + Malonyl-[acyl-carrier protein] -> 7-methyl-3-oxo-octanoyl-ACP + acyl carrier protein + CO2  (cytosol)
   Genes: g.28499.CDS.928 and g.28499.CDS.1609

35. 7-methyl-3-oxo-octanoyl-ACPNADP+ oxidoreductase
   7-methyl-3-oxo-octanoyl-ACP + H+ + NADPH <-> 7-methyl-3-hydroxy-octanoyl-ACP + NADP+  (cytosol)
   Genes: g.28499.CDS.1223 or g.28499.CDS.995 or g.28499.CDS.1120

36. 7-methyl-3-hydroxy-octanoyl-ACP hydro-lyase
   7-methyl-3-hydroxy-octanoyl-ACP -> 7-methyl-trans-oct-2-enoyl-ACP + H2O  (cytosol)
   Genes: unknown gene

37. 7-methyl-trans-oct-2-enoyl-ACPNAD+ oxidoreductase (A-specific)
   7-methyl-trans-oct-2-enoyl-ACP + H+ + NADH -> 7-methyl-octanoyl-ACP + NAD+  (cytosol)
   Genes: g.28499.CDS.1654

38. 7-methyl-octanoyl-ACPmalonyl-[acyl-carrier-protein] C-acyltransferase (decarboxylating)
   7-methyl-octanoyl-ACP + H+ + Malonyl-[acyl-carrier protein] -> 9-methyl-3-oxo-decanoyl-ACP + acyl carrier protein + CO2  (cytosol)
   Genes: g.28499.CDS.928 and g.28499.CDS.1609

39. 9-methyl-3-oxo-decanoyl-ACPNADP+ oxidoreductase
   9-methyl-3-oxo-decanoyl-ACP + H+ + NADPH <-> 9-methyl-3-hydroxy-decanoyl-ACP + NADP+  (cytosol)
   Genes: g.28499.CDS.1120 or g.28499.CDS.995 or g.28499.CDS.1223

40. 9-methyl-3-hydroxy-decanoyl-ACP hydro-lyase
   9-methyl-3-hydroxy-decanoyl-ACP -> 9-methyl-trans-dec-2-enoyl-ACP + H2O  (cytosol)
   Genes: unknown gene

41. 9-methyl-trans-dec-2-enoyl-ACPNAD+ oxidoreductase (A-specific)
   9-methyl-trans-dec-2-enoyl-ACP + H+ + NADH -> 9-methyl-decanoyl-ACP + NAD+  (cytosol)
   Genes: g.28499.CDS.1654

42. 9-methyl-decanoyl-ACPmalonyl-[acyl-carrier-protein] C-acyltransferase (decarboxylating)
   9-methyl-decanoyl-ACP + H+ + Malonyl-[acyl-carrier protein] -> 11-methyl-3-oxo-dodecanoyl-ACP + acyl carrier protein + CO2  (cytosol)
   Genes: g.28499.CDS.928 and g.28499.CDS.1609

43. 11-methyl-3-oxo-dodecanoyl-ACPNADP+ oxidoreductase
   11-methyl-3-oxo-dodecanoyl-ACP + H+ + NADPH <-> 11-methyl-3-hydroxy-dodecanoyl-ACP + NADP+  (cytosol)
   Genes: g.28499.CDS.1223 or g.28499.CDS.995 or g.28499.CDS.1120

44. 11-methyl-3-hydroxy-dodecanoyl-ACP hydro-lyase
   11-methyl-3-hydroxy-dodecanoyl-ACP -> 11-methyl-trans-dodec-2-enoyl-ACP + H2O  (cytosol)
   Genes: unknown gene

45. 11-methyl-trans-dodec-2-enoyl-ACPNAD+ oxidoreductase (A-specific)
   11-methyl-trans-dodec-2-enoyl-ACP + H+ + NADH -> 11-methyl-dodecanoyl-ACP + NAD+  (cytosol)
   Genes: g.28499.CDS.1654

46. 11-methyl-dodecanoyl-ACPmalonyl-[acyl-carrier-protein] C-acyltransferase (decarboxylating)
   11-methyl-dodecanoyl-ACP + H+ + Malonyl-[acyl-carrier protein] -> 13-methyl-3-oxo-tetra-decanoyl-ACP + acyl carrier protein + CO2  (cytosol)
   Genes: g.28499.CDS.928 and g.28499.CDS.1609

47. 13-methyl-3-oxo-tetra-decanoyl-ACPNADP+ oxidoreductase
   13-methyl-3-oxo-tetra-decanoyl-ACP + H+ + NADPH <-> 13-methyl-3-hydroxy-tetra-decanoyl-ACP + NADP+  (cytosol)
   Genes: g.28499.CDS.1223 or g.28499.CDS.1120 or g.28499.CDS.995

48. 13-methyl-3-hydroxy-tetra-decanoyl-ACP hydro-lyase
   13-methyl-3-hydroxy-tetra-decanoyl-ACP -> 13-methyl-trans-tetra-dec-2-enoyl-ACP + H2O  (cytosol)
   Genes: unknown gene

49. 13-methyl-trans-tetra-dec-2-enoyl-ACPNAD+ oxidoreductase (A-specific)
   13-methyl-trans-tetra-dec-2-enoyl-ACP + H+ + NADH -> 13-methyl-tetra-decanoyl-ACP + NAD+  (cytosol)
   Genes: g.28499.CDS.1654

50. 13-methyl-tetra-decanoyl-ACPmalonyl-[acyl-carrier-protein] C-acyltransferase (decarboxylating)
   13-methyl-tetra-decanoyl-ACP + H+ + Malonyl-[acyl-carrier protein] -> 15-methyl-3-oxo-hexa-decanoyl-ACP + acyl carrier protein + CO2  (cytosol)
   Genes: g.28499.CDS.1609 and g.28499.CDS.928

51. 15-methyl-3-oxo-hexa-decanoyl-ACPNADP+ oxidoreductase
   15-methyl-3-oxo-hexa-decanoyl-ACP + H+ + NADPH <-> 15-methyl-3-hydroxy-hexa-decanoyl-ACP + NADP+  (cytosol)
   Genes: g.28499.CDS.995 or g.28499.CDS.1120 or g.28499.CDS.1223

52. 15-methyl-3-hydroxy-hexa-decanoyl-ACP hydro-lyase
   15-methyl-3-hydroxy-hexa-decanoyl-ACP -> 15-methyl-trans-hexa-dec-2-enoyl-ACP + H2O  (cytosol)
   Genes: unknown gene

53. 15-methyl-trans-hexa-dec-2-enoyl-ACPNAD+ oxidoreductase (A-specific)
   15-methyl-trans-hexa-dec-2-enoyl-ACP + H+ + NADH -> 15-methyl-hexa-decanoyl-ACP + NAD+  (cytosol)
   Genes: g.28499.CDS.1654

54. 4-methyl-3-oxo-hexanoyl-ACPmalonyl-[acyl-carrier-protein] C-acyltransferase (decarboxylating)
   2-methylbutanoyl-ACP,2-methylbutyryl-ACP + H+ + Malonyl-[acyl-carrier protein] -> 4-methyl-3-oxo-hexanoyl-ACP + acyl carrier protein + CO2  (cytosol)
   Genes: g.28499.CDS.928 and g.28499.CDS.1609

55. 4-methyl-3-oxo-hexanoyl-ACPNADP+ oxidoreductase
   4-methyl-3-oxo-hexanoyl-ACP + H+ + NADPH <-> 4-methyl-3-hydroxy-hexanoyl-ACP + NADP+  (cytosol)
   Genes: g.28499.CDS.1120 or g.28499.CDS.995 or g.28499.CDS.1223

56. 4-methyl-3-hydroxy-hexanoyl-ACP hydro-lyase
   4-methyl-3-hydroxy-hexanoyl-ACP -> 4-methyl-trans-hex-2-enoyl-ACP + H2O  (cytosol)
   Genes: unknown gene

57. 4-methyl-trans-hex-2-enoyl-ACPNAD+ oxidoreductase (A-specific)
   4-methyl-trans-hex-2-enoyl-ACP + H+ + NADH -> 4-methyl-hexanoyl-ACP + NAD+  (cytosol)
   Genes: g.28499.CDS.1654

58. 4-methyl-hexanoyl-ACPmalonyl-[acyl-carrier-protein] C-acyltransferase (decarboxylating)
   4-methyl-hexanoyl-ACP + H+ + Malonyl-[acyl-carrier protein] -> 6-methyl-3-oxo-octanoyl-ACP + acyl carrier protein + CO2  (cytosol)
   Genes: g.28499.CDS.928 and g.28499.CDS.1609

59. 6-methyl-3-oxo-octanoyl-ACPNADP+ oxidoreductase
   6-methyl-3-oxo-octanoyl-ACP + H+ + NADPH <-> 6-methyl-3-hydroxy-octanoyl-ACP + NADP+  (cytosol)
   Genes: g.28499.CDS.1223 or g.28499.CDS.1120 or g.28499.CDS.995

60. 6-methyl-3-hydroxy-octanoyl-ACP hydro-lyase
   6-methyl-3-hydroxy-octanoyl-ACP -> 6-methyl-trans-oct-2-enoyl-ACP + H2O  (cytosol)
   Genes: unknown gene

61. 6-methyl-trans-oct-2-enoyl-ACPNAD+ oxidoreductase (A-specific)
   6-methyl-trans-oct-2-enoyl-ACP + H+ + NADH -> 6-methyl-octanoyl-ACP + NAD+  (cytosol)
   Genes: g.28499.CDS.1654

62. 6-methyl-octanoyl-ACPmalonyl-[acyl-carrier-protein] C-acyltransferase (decarboxylating)
   6-methyl-octanoyl-ACP + H+ + Malonyl-[acyl-carrier protein] -> 8-methyl-3-oxo-decanoyl-ACP + acyl carrier protein + CO2  (cytosol)
   Genes: g.28499.CDS.1609 and g.28499.CDS.928

63. 8-methyl-3-oxo-decanoyl-ACPNADP+ oxidoreductase
   8-methyl-3-oxo-decanoyl-ACP + H+ + NADPH <-> 8-methyl-3-hydroxy-decanoyl-ACP + NADP+  (cytosol)
   Genes: g.28499.CDS.1223 or g.28499.CDS.995 or g.28499.CDS.1120

64. 8-methyl-3-hydroxy-decanoyl-ACP hydro-lyase
   8-methyl-3-hydroxy-decanoyl-ACP -> 8-methyl-trans-dec-2-enoyl-ACP + H2O  (cytosol)
   Genes: unknown gene

65. 8-methyl-trans-dec-2-enoyl-ACPNAD+ oxidoreductase (A-specific)
   8-methyl-trans-dec-2-enoyl-ACP + H+ + NADH -> 8-methyl-decanoyl-ACP + NAD+  (cytosol)
   Genes: g.28499.CDS.1654

66. 8-methyl-decanoyl-ACPmalonyl-[acyl-carrier-protein] C-acyltransferase (decarboxylating)
   8-methyl-decanoyl-ACP + H+ + Malonyl-[acyl-carrier protein] -> 10-methyl-3-oxo-dodecanoyl-ACP + acyl carrier protein + CO2  (cytosol)
   Genes: g.28499.CDS.1609 and g.28499.CDS.928

67. 10-methyl-3-oxo-dodecanoyl-ACPNADP+ oxidoreductase
   10-methyl-3-oxo-dodecanoyl-ACP + H+ + NADPH <-> 10-methyl-3-hydroxy-dodecanoyl-ACP + NADP+  (cytosol)
   Genes: g.28499.CDS.995 or g.28499.CDS.1120 or g.28499.CDS.1223

68. 10-methyl-3-hydroxy-dodecanoyl-ACP hydro-lyase
   10-methyl-3-hydroxy-dodecanoyl-ACP -> 10-methyl-trans-dodec-2-enoyl-ACP + H2O  (cytosol)
   Genes: unknown gene

69. 10-methyl-trans-dodec-2-enoyl-ACPNAD+ oxidoreductase (A-specific)
   10-methyl-trans-dodec-2-enoyl-ACP + H+ + NADH -> 10-methyl-dodecanoyl-ACP + NAD+  (cytosol)
   Genes: g.28499.CDS.1654

70. 10-methyl-dodecanoyl-ACPmalonyl-[acyl-carrier-protein] C-acyltransferase (decarboxylating)
   10-methyl-dodecanoyl-ACP + H+ + Malonyl-[acyl-carrier protein] -> 12-methyl-3-oxo-tetra-decanoyl-ACP + acyl carrier protein + CO2  (cytosol)
   Genes: g.28499.CDS.1609 and g.28499.CDS.928

71. 12-methyl-3-oxo-tetra-decanoyl-ACPNADP+ oxidoreductase
   12-methyl-3-oxo-tetra-decanoyl-ACP + H+ + NADPH <-> 12-methyl-3-hydroxy-tetra-decanoyl-ACP + NADP+  (cytosol)
   Genes: g.28499.CDS.1223 or g.28499.CDS.1120 or g.28499.CDS.995

72. 12-methyl-3-hydroxy-tetra-decanoyl-ACP hydro-lyase
   12-methyl-3-hydroxy-tetra-decanoyl-ACP -> 12-methyl-trans-tetra-dec-2-enoyl-ACP + H2O  (cytosol)
   Genes: unknown gene

73. 12-methyl-trans-tetra-dec-2-enoyl-ACPNAD+ oxidoreductase (A-specific)
   12-methyl-trans-tetra-dec-2-enoyl-ACP + H+ + NADH -> 12-methyl-tetra-decanoyl-ACP + NAD+  (cytosol)
   Genes: g.28499.CDS.1654

74. 12-methyl-tetra-decanoyl-ACPmalonyl-[acyl-carrier-protein] C-acyltransferase (decarboxylating)
   12-methyl-tetra-decanoyl-ACP + H+ + Malonyl-[acyl-carrier protein] -> 14-methyl-3-oxo-hexa-decanoyl-ACP + acyl carrier protein + CO2  (cytosol)
   Genes: g.28499.CDS.1609 and g.28499.CDS.928

75. 14-methyl-3-oxo-hexa-decanoyl-ACPNADP+ oxidoreductase
   14-methyl-3-oxo-hexa-decanoyl-ACP + H+ + NADPH <-> 14-methyl-3-hydroxy-hexa-decanoyl-ACP + NADP+  (cytosol)
   Genes: g.28499.CDS.1223 or g.28499.CDS.1120 or g.28499.CDS.995

76. 14-methyl-3-hydroxy-hexa-decanoyl-ACP hydro-lyase
   14-methyl-3-hydroxy-hexa-decanoyl-ACP -> 14-methyl-trans-hexa-dec-2-enoyl-ACP + H2O  (cytosol)
   Genes: unknown gene

77. 14-methyl-trans-hexa-dec-2-enoyl-ACPNAD+ oxidoreductase (A-specific)
   14-methyl-trans-hexa-dec-2-enoyl-ACP + H+ + NADH -> 14-methyl-hexa-decanoyl-ACP + NAD+  (cytosol)
   Genes: g.28499.CDS.1654

78. 10-methyl-trans-undec-2-enoyl-ACPNAD+ oxidoreductase (A-specific)
   10-methyl-trans-undec-2-enoyl-ACP + H+ + NADH -> 10-methyl-undecanoyl-ACP + NAD+  (cytosol)
   Genes: g.28499.CDS.1654

79. 10-methyl-undecanoyl-ACPmalonyl-[acyl-carrier-protein] C-acyltransferase (decarboxylating)
   10-methyl-undecanoyl-ACP + H+ + Malonyl-[acyl-carrier protein] -> 12-methyl-3-oxo-tridecanoyl-ACP + acyl carrier protein + CO2  (cytosol)
   Genes: g.28499.CDS.1609 and g.28499.CDS.928

80. 12-methyl-3-oxo-tridecanoyl-ACPNADP+ oxidoreductase
   12-methyl-3-oxo-tridecanoyl-ACP + H+ + NADPH <-> 12-methyl-3-hydroxy-tridecanoyl-ACP + NADP+  (cytosol)
   Genes: g.28499.CDS.1120 or g.28499.CDS.995 or g.28499.CDS.1223

81. 12-methyl-trans-tridec-2-enoyl-ACPNAD+ oxidoreductase (A-specific)
   12-methyl-trans-tridec-2-enoyl-ACP + H+ + NADH -> 12-methyl-tridecanoyl-ACP + NAD+  (cytosol)
   Genes: g.28499.CDS.1654

82. 12-methyl-tridecanoyl-ACPmalonyl-[acyl-carrier-protein] C-acyltransferase (decarboxylating)
   12-methyl-tridecanoyl-ACP + H+ + Malonyl-[acyl-carrier protein] -> 14-methyl-3-oxo-pentadecanoyl-ACP + acyl carrier protein + CO2  (cytosol)
   Genes: g.28499.CDS.928 and g.28499.CDS.1609

83. 14-methyl-3-oxo-pentadecanoyl-ACPNADP+ oxidoreductase
   14-methyl-3-oxo-pentadecanoyl-ACP + H+ + NADPH <-> 14-methyl-3-hydroxy-pentadecanoyl-ACP + NADP+  (cytosol)
   Genes: g.28499.CDS.1223 or g.28499.CDS.1120 or g.28499.CDS.995

84. 14-methyl-trans-pentadec-2-enoyl-ACPNAD+ oxidoreductase (A-specific)
   14-methyl-trans-pentadec-2-enoyl-ACP + H+ + NADH -> 14-methyl-pentadecanoyl-ACP + NAD+  (cytosol)
   Genes: g.28499.CDS.1654

85. 4-methyl-trans-pent-2-enoyl-ACPNAD+ oxidoreductase (A-specific)
   4-methyl-trans-pent-2-enoyl-ACP + H+ + NADH -> 4-methyl-pentanoyl-ACP + NAD+  (cytosol)
   Genes: g.28499.CDS.1654

86. 4-methyl-pentanoyl-ACPmalonyl-[acyl-carrier-protein] C-acyltransferase (decarboxylating)
   4-methyl-pentanoyl-ACP + H+ + Malonyl-[acyl-carrier protein] -> 6-methyl-3-oxo-heptanoyl-ACP + acyl carrier protein + CO2  (cytosol)
   Genes: g.28499.CDS.928 and g.28499.CDS.1609

87. 6-methyl-3-oxo-heptanoyl-ACPNADP+ oxidoreductase
   6-methyl-3-oxo-heptanoyl-ACP + H+ + NADPH <-> 6-methyl-3-hydroxy-heptanoyl-ACP + NADP+  (cytosol)
   Genes: g.28499.CDS.1120 or g.28499.CDS.995 or g.28499.CDS.1223

88. 6-methyl-trans-hept-2-enoyl-ACPNAD+ oxidoreductase (A-specific)
   6-methyl-trans-hept-2-enoyl-ACP + H+ + NADH -> 6-methyl-heptanoyl-ACP + NAD+  (cytosol)
   Genes: g.28499.CDS.1654

89. 6-methyl-heptanoyl-ACPmalonyl-[acyl-carrier-protein] C-acyltransferase (decarboxylating)
   6-methyl-heptanoyl-ACP + H+ + Malonyl-[acyl-carrier protein] -> 8-methyl-3-oxo-nonanoyl-ACP + acyl carrier protein + CO2  (cytosol)
   Genes: g.28499.CDS.928 and g.28499.CDS.1609

90. 8-methyl-3-oxo-nonanoyl-ACPNADP+ oxidoreductase
   8-methyl-3-oxo-nonanoyl-ACP + H+ + NADPH <-> 8-methyl-3-hydroxy-nonanoyl-ACP + NADP+  (cytosol)
   Genes: g.28499.CDS.1223 or g.28499.CDS.1120 or g.28499.CDS.995

91. 8-methyl-trans-non-2-enoyl-ACPNAD+ oxidoreductase (A-specific)
   8-methyl-trans-non-2-enoyl-ACP + H+ + NADH -> 8-methyl-nonanoyl-ACP + NAD+  (cytosol)
   Genes: g.28499.CDS.1654

92. 8-methyl-nonanoyl-ACPmalonyl-[acyl-carrier-protein] C-acyltransferase (decarboxylating)
   8-methyl-nonanoyl-ACP + H+ + Malonyl-[acyl-carrier protein] -> 10-methyl-3-oxo-undecanoyl-ACP + acyl carrier protein + CO2  (cytosol)
   Genes: g.28499.CDS.928 and g.28499.CDS.1609

93. 10-methyl-3-oxo-undecanoyl-ACPNADP+ oxidoreductase
   10-methyl-3-oxo-undecanoyl-ACP + H+ + NADPH <-> 10-methyl-3-hydroxy-undecanoyl-ACP + NADP+  (cytosol)
   Genes: g.28499.CDS.995 or g.28499.CDS.1120 or g.28499.CDS.1223

94. 3-hydroxyacyl-CoA dehydrogenase (acetoacetyl-CoA), EC 1.1.1.35
   Acetoacetyl-CoA + H+ + NADH <-> (S)-3-hydroxybutanoyl-CoA(4-) + NAD+  (cytosol)
   Genes: (g.28499.CDS.1766 and unknown gene) or g.28499.CDS.1766

95. 3-hydroxyacyl-CoA dehydrogenase (3-oxohexanoyl-CoA), EC 1.1.1.211, 1.1.1.35
   3-Oxohexanoyl-CoA + H+ + NADH <-> (S)-3-Hydroxyhexanoyl-CoA + NAD+  (cytosol)
   Genes: (unknown gene and g.28499.CDS.1766) or g.28499.CDS.1766

96. 3-hydroxyacyl-CoA dehydrogenase (3-oxooctanoyl-CoA), EC 1.1.1.211, 1.1.1.35
   3-Oxooctanoyl-CoA + H+ + NADH <-> (S)-3-Hydroxyoctanoyl-CoA + NAD+  (cytosol)
   Genes: (unknown gene and g.28499.CDS.1766) or g.28499.CDS.1766

97. 3-hydroxyacyl-CoA dehydrogenase (3-oxodecanoyl-CoA), EC 1.1.1.211, 1.1.1.35
   3-Oxodecanoyl-CoA + H+ + NADH <-> (S)-3-Hydroxydecanoyl-CoA + NAD+  (cytosol)
   Genes: (unknown gene and g.28499.CDS.1766) or g.28499.CDS.1766

98. 3-hydroxyacyl-CoA dehydrogenase (3-oxododecanoyl-CoA), EC 1.1.1.211, 1.1.1.35
   3-Oxododecanoyl-CoA + H+ + NADH <-> (S)-3-Hydroxydodecanoyl-CoA + NAD+  (cytosol)
   Genes: (unknown gene and g.28499.CDS.1766) or g.28499.CDS.1766

99. 3-hydroxyacyl-CoA dehydrogenase (3-oxotetradecanoyl-CoA), EC 1.1.1.211, 1.1.1.35
   3-Oxotetradecanoyl-CoA + H+ + NADH <-> (S)-3-Hydroxytetradecanoyl-CoA + NAD+  (cytosol)
   Genes: (unknown gene and g.28499.CDS.1766) or g.28499.CDS.1766

100. 3-hydroxyacyl-CoA dehydrogenase (3-oxohexadecanoyl-CoA), EC 1.1.1.211, 1.1.1.35
   3-oxopalmitoyl-CoA(4-) + H+ + NADH <-> (S)-3-Hydroxyhexadecanoyl-CoA + NAD+  (cytosol)
   Genes: (unknown gene and g.28499.CDS.1766) or g.28499.CDS.1766

101. 3-hydroxyacyl-CoA dehydrogenase (2-Methylacetoacetyl-CoA), EC 1.1.1.178, 1.1.1.35
   (2S,3S)-3-hydroxy-2-methylbutanoyl-CoA(4-) + NAD+ <-> 2-methylacetoacetyl-CoA(4-) + H+ + NADH  (cytosol)
   Genes: (g.28499.CDS.1766 and unknown gene) or g.28499.CDS.1766

102. 3-hydroxyadipyl-CoA dehydrogenase (NADH), EC 1.1.1.157, 1.1.1.35
   (3S)-3-Hydroxyadipyl-CoA + NAD+ -> H+ + NADH + 3-Oxoadipyl-CoA  (cytosol)
   Genes: (unknown gene and g.28499.CDS.1766) or g.28499.CDS.1766

103. beta-ketoacyl-ACP synthase, EC 2.3.1.-, 2.3.1.179, 2.3.1.180
   Acetyl-ACP + H+ + Malonyl-[acyl-carrier protein] -> acyl carrier protein + Acetoacetyl-ACP + CO2  (cytosol)
   Genes: g.28499.CDS.1609 and g.28499.CDS.928

104. 3-oxoacyl-[acyl-carrier-protein] reductase (n-C4:0), EC 1.1.1.100
   Acetoacetyl-ACP + H+ + NADPH <-> (3R)-3-Hydroxyacyl-[acyl-carrier protein] + NADP+  (cytosol)
   Genes: g.28499.CDS.1120 or g.28499.CDS.995 or g.28499.CDS.1223

105. 3-hydroxyacyl-[acyl-carrier-protein] dehydratase (n-C4:0), EC 4.2.1.58
   (3R)-3-Hydroxyacyl-[acyl-carrier protein] -> But-2-enoyl-[acyl-carrier protein] + H2O  (cytosol)

106. enoyl-[acyl-carrier-protein] reductase (NADH) (n-C4:0), EC 2.3.1.-
   But-2-enoyl-[acyl-carrier protein] + H+ + NADH -> Butyryl-ACP (n-C4:0ACP) + NAD+  (cytosol)
   Genes: g.28499.CDS.1654

107. 3-oxoacyl-[acyl-carrier-protein] synthase (n-C6:0), EC 2.3.1.86
   Butyryl-ACP (n-C4:0ACP) + H+ + Malonyl-[acyl-carrier protein] -> 3-Oxohexanoyl-[acyl-carrier protein] + acyl carrier protein + CO2  (cytosol)
   Genes: g.28499.CDS.928 and g.28499.CDS.1609

108. 3-oxoacyl-[acyl-carrier-protein] reductase (n-C6:0), EC 1.1.1.100, 2.3.1.-, 2.3.1.85
   3-Oxohexanoyl-[acyl-carrier protein] + H+ + NADPH <-> (R)-3-Hydroxyhexanoyl-[acyl-carrier protein] + NADP+  (cytosol)
   Genes: g.28499.CDS.1120 or g.28499.CDS.995 or g.28499.CDS.1223

109. 3-hydroxyacyl-[acyl-carrier-protein] dehydratase (n-C6:0), EC 2.3.1.-, 2.3.1.85, 2.3.1.86
   (R)-3-Hydroxyhexanoyl-[acyl-carrier protein] -> H2O + trans-Hex-2-enoyl-[acyl-carrier protein]  (cytosol)

110. enoyl-[acyl-carrier-protein] reductase (NADH) (n-C6:0), EC 2.3.1.-
   H+ + NADH + trans-Hex-2-enoyl-[acyl-carrier protein] -> Hexanoyl-ACP (n-C6:0ACP) + NAD+  (cytosol)
   Genes: g.28499.CDS.1654

111. 3-oxoacyl-[acyl-carrier-protein] synthase (n-C8:0), EC 2.3.1.86
   H+ + Hexanoyl-ACP (n-C6:0ACP) + Malonyl-[acyl-carrier protein] -> 3-Oxooctanoyl-[acyl-carrier protein] + acyl carrier protein + CO2  (cytosol)
   Genes: g.28499.CDS.1609 and g.28499.CDS.928

112. 3-oxoacyl-[acyl-carrier-protein] reductase (n-C8:0), EC 1.1.1.100, 2.3.1.-, 2.3.1.85
   3-Oxooctanoyl-[acyl-carrier protein] + H+ + NADPH <-> (R)-3-Hydroxyoctanoyl-[acyl-carrier protein] + NADP+  (cytosol)
   Genes: g.28499.CDS.995 or g.28499.CDS.1120 or g.28499.CDS.1223

113. 3-hydroxyacyl-[acyl-carrier-protein] dehydratase (n-C8:0), EC 2.3.1.-, 2.3.1.85, 2.3.1.86
   (R)-3-Hydroxyoctanoyl-[acyl-carrier protein] -> H2O + trans-Oct-2-enoyl-[acyl-carrier protein]  (cytosol)

114. enoyl-[acyl-carrier-protein] reductase (NADH) (n-C8:0), EC 2.3.1.-
   H+ + NADH + trans-Oct-2-enoyl-[acyl-carrier protein] -> NAD+ + Octanoyl-ACP (n-C8:0ACP)  (cytosol)
   Genes: g.28499.CDS.1654

115. 3-oxoacyl-[acyl-carrier-protein] synthase (n-C10:0), EC 2.3.1.86
   H+ + Malonyl-[acyl-carrier protein] + Octanoyl-ACP (n-C8:0ACP) -> 3-Oxodecanoyl-[acyl-carrier protein] + acyl carrier protein + CO2  (cytosol)
   Genes: g.28499.CDS.1609 and g.28499.CDS.928

116. 3-oxoacyl-[acyl-carrier-protein] reductase (n-C10:0), EC 1.1.1.100, 2.3.1.-, 2.3.1.85
   3-Oxodecanoyl-[acyl-carrier protein] + H+ + NADPH <-> (R)-3-Hydroxydecanoyl-[acyl-carrier protein] + NADP+  (cytosol)
   Genes: g.28499.CDS.1223 or g.28499.CDS.995 or g.28499.CDS.1120

117. 3-hydroxyacyl-[acyl-carrier-protein] dehydratase (n-C10:0), EC 2.3.1.-, 2.3.1.85, 2.3.1.86
   (R)-3-Hydroxydecanoyl-[acyl-carrier protein] -> H2O + trans-Dec-2-enoyl-[acyl-carrier protein]  (cytosol)

118. enoyl-[acyl-carrier-protein] reductase (NADH) (n-C10:0), EC 2.3.1.-
   H+ + NADH + trans-Dec-2-enoyl-[acyl-carrier protein] -> Decanoyl-ACP (n-C10:0ACP) + NAD+  (cytosol)
   Genes: g.28499.CDS.1654

119. 3-oxoacyl-[acyl-carrier-protein] synthase (n-C12:0), EC 2.3.1.86
   Decanoyl-ACP (n-C10:0ACP) + H+ + Malonyl-[acyl-carrier protein] -> 3-Oxododecanoyl-[acyl-carrier protein] + acyl carrier protein + CO2  (cytosol)
   Genes: g.28499.CDS.1609 and g.28499.CDS.928

120. 3-oxoacyl-[acyl-carrier-protein] reductase (n-C12:0), EC 1.1.1.100, 2.3.1.-, 2.3.1.85
   3-Oxododecanoyl-[acyl-carrier protein] + H+ + NADPH <-> (R)-3-Hydroxydodecanoyl-[acyl-carrier protein] + NADP+  (cytosol)
   Genes: g.28499.CDS.1120 or g.28499.CDS.995 or g.28499.CDS.1223

121. 3-hydroxyacyl-[acyl-carrier-protein] dehydratase (n-C12:0), EC 2.3.1.-, 2.3.1.85, 2.3.1.86
   (R)-3-Hydroxydodecanoyl-[acyl-carrier protein] -> H2O + trans-Dodec-2-enoyl-[acyl-carrier protein]  (cytosol)

122. enoyl-[acyl-carrier-protein] reductase (NADH) (n-C12:0), EC 2.3.1.-
   H+ + NADH + trans-Dodec-2-enoyl-[acyl-carrier protein] -> Dodecanoyl-ACP (n-C12:0ACP) + NAD+  (cytosol)
   Genes: g.28499.CDS.1654

Subsystem: Fatty acid synthesis